A KEGG organism pathway
Organism: Variovorax paradoxus EPS (Prokaryotes > Bacteria > Betaproteobacteria > Variovorax)
Genes are placed on KEGG's reference pathway by orthology. The organism may not use every step.

Reaction sequence 1:
(1) Acetyl-[acyl-carrier protein] + Malonyl-[acyl-carrier protein] => Acetoacetyl-[acp]. Acetyl-[acyl-carrier protein] + Malonyl-[acyl-carrier protein] <=> Acetoacetyl-[acp] + CO2 + Acyl-carrier protein (R04355, EC 2.3.1.179, 2.3.1.41). Catalysed by 3-oxoacyl-[acyl-carrier-protein] synthase I: Varpa_0268, Varpa_0576, Varpa_2237; 3-oxoacyl-[acyl-carrier-protein] synthase II: Varpa_0036, Varpa_1534, Varpa_2129.
(2) Acetoacetyl-[acp] => (3R)-3-Hydroxybutanoyl-[acyl-carrier protein]. (3R)-3-Hydroxybutanoyl-[acyl-carrier protein] + NADP+ <=> Acetoacetyl-[acp] + NADPH + H+ (R04533, EC 1.1.1.100). Catalysed by 3-oxoacyl-[acyl-carrier protein] reductase: Varpa_1351, Varpa_1532, Varpa_1655, Varpa_1805, Varpa_1891, Varpa_2256, Varpa_2639, Varpa_2640, Varpa_3230, Varpa_3776, Varpa_5743.
(3) (3R)-3-Hydroxybutanoyl-[acyl-carrier protein] => But-2-enoyl-[acyl-carrier protein]. (3R)-3-Hydroxybutanoyl-[acyl-carrier protein] <=> But-2-enoyl-[acyl-carrier protein] + H2O (R04428, EC 4.2.1.59). Catalysed by 3-hydroxyacyl-[acyl-carrier-protein] dehydratase: Varpa_3316.
(4) But-2-enoyl-[acyl-carrier protein] => Butyryl-[acp]. Butyryl-[acp] + NAD+ <=> But-2-enoyl-[acyl-carrier protein] + NADH + H+ (R04429, EC 1.3.1.9). Catalysed by enoyl-[acyl-carrier protein] reductase I: Varpa_2841; enoyl-[acyl-carrier protein] reductase / trans-2-enoyl-CoA reductase (NAD+): Varpa_4699. Alternatively: Butyryl-[acp] + NADP+ <=> But-2-enoyl-[acyl-carrier protein] + NADPH + H+ (R04430, EC 1.3.1.10). Catalysed by enoyl-[acyl-carrier protein] reductase I: Varpa_2841.
(5) Butyryl-[acp] + Malonyl-[acyl-carrier protein] => 3-Oxohexanoyl-[acp]. Butyryl-[acp] + Malonyl-[acyl-carrier protein] <=> 3-Oxohexanoyl-[acp] + CO2 + Acyl-carrier protein (R04952, EC 2.3.1.179, 2.3.1.41). Catalysed by 3-oxoacyl-[acyl-carrier-protein] synthase I: Varpa_0268, Varpa_0576, Varpa_2237; 3-oxoacyl-[acyl-carrier-protein] synthase II: Varpa_0036, Varpa_1534, Varpa_2129.
(6) 3-Oxohexanoyl-[acp] => (3R)-3-Hydroxyhexanoyl-[acyl-carrier protein]. (3R)-3-Hydroxyhexanoyl-[acyl-carrier protein] + NADP+ <=> 3-Oxohexanoyl-[acp] + NADPH + H+ (R04953, EC 1.1.1.100). Catalysed by 3-oxoacyl-[acyl-carrier protein] reductase: Varpa_1351, Varpa_1532, Varpa_1655, Varpa_1805, Varpa_1891, Varpa_2256, Varpa_2639, Varpa_2640, Varpa_3230, Varpa_3776, Varpa_5743.
(7) (3R)-3-Hydroxyhexanoyl-[acyl-carrier protein] => trans-Hex-2-enoyl-[acp]. (3R)-3-Hydroxyhexanoyl-[acyl-carrier protein] <=> trans-Hex-2-enoyl-[acp] + H2O (R04954, EC 4.2.1.59). Catalysed by 3-hydroxyacyl-[acyl-carrier-protein] dehydratase: Varpa_3316.
(8) trans-Hex-2-enoyl-[acp] => Hexanoyl-[acp]. Hexanoyl-[acp] + NAD+ <=> trans-Hex-2-enoyl-[acp] + NADH + H+ (R04955, EC 1.3.1.9). Catalysed by enoyl-[acyl-carrier protein] reductase I: Varpa_2841; enoyl-[acyl-carrier protein] reductase / trans-2-enoyl-CoA reductase (NAD+): Varpa_4699. Alternatively: Hexanoyl-[acp] + NADP+ <=> trans-Hex-2-enoyl-[acp] + NADPH + H+ (R04956, EC 1.3.1.10). Catalysed by enoyl-[acyl-carrier protein] reductase I: Varpa_2841.
(9) Hexanoyl-[acp] + Malonyl-[acyl-carrier protein] => 3-Oxooctanoyl-[acp]. Hexanoyl-[acp] + Malonyl-[acyl-carrier protein] <=> 3-Oxooctanoyl-[acp] + CO2 + Acyl-carrier protein (R04957, EC 2.3.1.179, 2.3.1.41). Catalysed by 3-oxoacyl-[acyl-carrier-protein] synthase I: Varpa_0268, Varpa_0576, Varpa_2237; 3-oxoacyl-[acyl-carrier-protein] synthase II: Varpa_0036, Varpa_1534, Varpa_2129.
(10) 3-Oxooctanoyl-[acp] => (3R)-3-Hydroxyoctanoyl-[acyl-carrier protein]. (3R)-3-Hydroxyoctanoyl-[acyl-carrier protein] + NADP+ <=> 3-Oxooctanoyl-[acp] + NADPH + H+ (R04536, EC 1.1.1.100). Catalysed by 3-oxoacyl-[acyl-carrier protein] reductase: Varpa_1351, Varpa_1532, Varpa_1655, Varpa_1805, Varpa_1891, Varpa_2256, Varpa_2639, Varpa_2640, Varpa_3230, Varpa_3776, Varpa_5743.
(11) (3R)-3-Hydroxyoctanoyl-[acyl-carrier protein] => trans-Oct-2-enoyl-[acp]. (3R)-3-Hydroxyoctanoyl-[acyl-carrier protein] <=> trans-Oct-2-enoyl-[acp] + H2O (R04537, EC 4.2.1.59). Catalysed by 3-hydroxyacyl-[acyl-carrier-protein] dehydratase: Varpa_3316.
(12) trans-Oct-2-enoyl-[acp] => Octanoyl-[acp]. Octanoyl-[acp] + NAD+ <=> trans-Oct-2-enoyl-[acp] + NADH + H+ (R04958, EC 1.3.1.9). Catalysed by enoyl-[acyl-carrier protein] reductase I: Varpa_2841; enoyl-[acyl-carrier protein] reductase / trans-2-enoyl-CoA reductase (NAD+): Varpa_4699. Alternatively: Octanoyl-[acp] + NADP+ <=> trans-Oct-2-enoyl-[acp] + NADPH + H+ (R04959, EC 1.3.1.10). Catalysed by enoyl-[acyl-carrier protein] reductase I: Varpa_2841.
(13) Octanoyl-[acp] + Malonyl-[acyl-carrier protein] => 3-Oxodecanoyl-[acp]. Octanoyl-[acp] + Malonyl-[acyl-carrier protein] <=> 3-Oxodecanoyl-[acp] + CO2 + Acyl-carrier protein (R04960, EC 2.3.1.179, 2.3.1.41). Catalysed by 3-oxoacyl-[acyl-carrier-protein] synthase I: Varpa_0268, Varpa_0576, Varpa_2237; 3-oxoacyl-[acyl-carrier-protein] synthase II: Varpa_0036, Varpa_1534, Varpa_2129.
(14) 3-Oxodecanoyl-[acp] => (3R)-3-Hydroxydecanoyl-[acyl-carrier protein]. (3R)-3-Hydroxydecanoyl-[acyl-carrier protein] + NADP+ <=> 3-Oxodecanoyl-[acp] + NADPH (R04534, EC 1.1.1.100). Catalysed by 3-oxoacyl-[acyl-carrier protein] reductase: Varpa_1351, Varpa_1532, Varpa_1655, Varpa_1805, Varpa_1891, Varpa_2256, Varpa_2639, Varpa_2640, Varpa_3230, Varpa_3776, Varpa_5743.
(15) (3R)-3-Hydroxydecanoyl-[acyl-carrier protein] => trans-Dec-2-enoyl-[acp]. (3R)-3-Hydroxydecanoyl-[acyl-carrier protein] <=> trans-Dec-2-enoyl-[acp] + H2O (R04535, EC 4.2.1.59). Catalysed by 3-hydroxyacyl-[acyl-carrier-protein] dehydratase: Varpa_3316.
(16) trans-Dec-2-enoyl-[acp] => Decanoyl-[acp]. Decanoyl-[acp] + NAD+ <=> trans-Dec-2-enoyl-[acp] + NADH + H+ (R04961, EC 1.3.1.9). Catalysed by enoyl-[acyl-carrier protein] reductase I: Varpa_2841; enoyl-[acyl-carrier protein] reductase / trans-2-enoyl-CoA reductase (NAD+): Varpa_4699. Alternatively: Decanoyl-[acp] + NADP+ <=> trans-Dec-2-enoyl-[acp] + NADPH + H+ (R04962, EC 1.3.1.10). Catalysed by enoyl-[acyl-carrier protein] reductase I: Varpa_2841.
(17) Decanoyl-[acp] + Malonyl-[acyl-carrier protein] => 3-Oxododecanoyl-[acp]. Decanoyl-[acp] + Malonyl-[acyl-carrier protein] <=> 3-Oxododecanoyl-[acp] + CO2 + Acyl-carrier protein (R04963, EC 2.3.1.179, 2.3.1.41). Catalysed by 3-oxoacyl-[acyl-carrier-protein] synthase I: Varpa_0268, Varpa_0576, Varpa_2237; 3-oxoacyl-[acyl-carrier-protein] synthase II: Varpa_0036, Varpa_1534, Varpa_2129.
(18) 3-Oxododecanoyl-[acp] => (3R)-3-Hydroxydodecanoyl-[acyl-carrier protein]. (3R)-3-Hydroxydodecanoyl-[acyl-carrier protein] + NADP+ <=> 3-Oxododecanoyl-[acp] + NADPH + H+ (R04964, EC 1.1.1.100). Catalysed by 3-oxoacyl-[acyl-carrier protein] reductase: Varpa_1351, Varpa_1532, Varpa_1655, Varpa_1805, Varpa_1891, Varpa_2256, Varpa_2639, Varpa_2640, Varpa_3230, Varpa_3776, Varpa_5743.
(19) (3R)-3-Hydroxydodecanoyl-[acyl-carrier protein] => trans-Dodec-2-enoyl-[acp]. (3R)-3-Hydroxydodecanoyl-[acyl-carrier protein] <=> trans-Dodec-2-enoyl-[acp] + H2O (R04965, EC 4.2.1.59). Catalysed by 3-hydroxyacyl-[acyl-carrier-protein] dehydratase: Varpa_3316.
(20) trans-Dodec-2-enoyl-[acp] => Dodecanoyl-[acyl-carrier protein]. Dodecanoyl-[acyl-carrier protein] + NAD+ <=> trans-Dodec-2-enoyl-[acp] + NADH + H+ (R04724, EC 1.3.1.9). Catalysed by enoyl-[acyl-carrier protein] reductase I: Varpa_2841; enoyl-[acyl-carrier protein] reductase / trans-2-enoyl-CoA reductase (NAD+): Varpa_4699. Alternatively: Dodecanoyl-[acyl-carrier protein] + NADP+ <=> trans-Dodec-2-enoyl-[acp] + NADPH + H+ (R04725, EC 1.3.1.10). Catalysed by enoyl-[acyl-carrier protein] reductase I: Varpa_2841.
(21) Dodecanoyl-[acyl-carrier protein] + Malonyl-[acyl-carrier protein] => 3-Oxotetradecanoyl-[acp]. Dodecanoyl-[acyl-carrier protein] + Malonyl-[acyl-carrier protein] <=> 3-Oxotetradecanoyl-[acp] + CO2 + Acyl-carrier protein (R04726, EC 2.3.1.179, 2.3.1.41). Catalysed by 3-oxoacyl-[acyl-carrier-protein] synthase I: Varpa_0268, Varpa_0576, Varpa_2237; 3-oxoacyl-[acyl-carrier-protein] synthase II: Varpa_0036, Varpa_1534, Varpa_2129.
(22) 3-Oxotetradecanoyl-[acp] => (3R)-3-Hydroxytetradecanoyl-[acyl-carrier protein]. (3R)-3-Hydroxytetradecanoyl-[acyl-carrier protein] + NADP+ <=> 3-Oxotetradecanoyl-[acp] + NADPH + H+ (R04566, EC 1.1.1.100). Catalysed by 3-oxoacyl-[acyl-carrier protein] reductase: Varpa_1351, Varpa_1532, Varpa_1655, Varpa_1805, Varpa_1891, Varpa_2256, Varpa_2639, Varpa_2640, Varpa_3230, Varpa_3776, Varpa_5743.
(23) (3R)-3-Hydroxytetradecanoyl-[acyl-carrier protein] => trans-Tetradec-2-enoyl-[acp]. (3R)-3-Hydroxytetradecanoyl-[acyl-carrier protein] <=> trans-Tetradec-2-enoyl-[acp] + H2O (R04568, EC 4.2.1.59). Catalysed by 3-hydroxyacyl-[acyl-carrier-protein] dehydratase: Varpa_3316.
(24) trans-Tetradec-2-enoyl-[acp] => Tetradecanoyl-[acp]. Tetradecanoyl-[acp] + NAD+ <=> trans-Tetradec-2-enoyl-[acp] + NADH + H+ (R04966, EC 1.3.1.9). Catalysed by enoyl-[acyl-carrier protein] reductase I: Varpa_2841; enoyl-[acyl-carrier protein] reductase / trans-2-enoyl-CoA reductase (NAD+): Varpa_4699. Alternatively: Tetradecanoyl-[acp] + NADP+ <=> trans-Tetradec-2-enoyl-[acp] + NADPH + H+ (R04967, EC 1.3.1.10). Catalysed by enoyl-[acyl-carrier protein] reductase I: Varpa_2841.
(25) Tetradecanoyl-[acp] + Malonyl-[acyl-carrier protein] => 3-Oxohexadecanoyl-[acp]. Tetradecanoyl-[acp] + Malonyl-[acyl-carrier protein] <=> 3-Oxohexadecanoyl-[acp] + CO2 + Acyl-carrier protein (R04968, EC 2.3.1.179, 2.3.1.41). Catalysed by 3-oxoacyl-[acyl-carrier-protein] synthase I: Varpa_0268, Varpa_0576, Varpa_2237; 3-oxoacyl-[acyl-carrier-protein] synthase II: Varpa_0036, Varpa_1534, Varpa_2129.
(26) 3-Oxohexadecanoyl-[acp] => (3R)-3-Hydroxypalmitoyl-[acyl-carrier protein]. (3R)-3-Hydroxypalmitoyl-[acyl-carrier protein] + NADP+ <=> 3-Oxohexadecanoyl-[acp] + NADPH + H+ (R04543, EC 1.1.1.100). Catalysed by 3-oxoacyl-[acyl-carrier protein] reductase: Varpa_1351, Varpa_1532, Varpa_1655, Varpa_1805, Varpa_1891, Varpa_2256, Varpa_2639, Varpa_2640, Varpa_3230, Varpa_3776, Varpa_5743.
(27) (3R)-3-Hydroxypalmitoyl-[acyl-carrier protein] => trans-Hexadec-2-enoyl-[acp]. (3R)-3-Hydroxypalmitoyl-[acyl-carrier protein] <=> trans-Hexadec-2-enoyl-[acp] + H2O (R04544, EC 4.2.1.59). Catalysed by 3-hydroxyacyl-[acyl-carrier-protein] dehydratase: Varpa_3316.
(28) trans-Hexadec-2-enoyl-[acp] => Hexadecanoyl-[acp]. Hexadecanoyl-[acp] + NAD+ <=> trans-Hexadec-2-enoyl-[acp] + NADH + H+ (R04969, EC 1.3.1.9). Catalysed by enoyl-[acyl-carrier protein] reductase I: Varpa_2841; enoyl-[acyl-carrier protein] reductase / trans-2-enoyl-CoA reductase (NAD+): Varpa_4699. Alternatively: Hexadecanoyl-[acp] + NADP+ <=> trans-Hexadec-2-enoyl-[acp] + NADPH + H+ (R04970, EC 1.3.1.10). Catalysed by enoyl-[acyl-carrier protein] reductase I: Varpa_2841.

Reaction sequence 2:
(1) Palmitoyl-CoA => trans-Hexadec-2-enoyl-CoA. Palmitoyl-CoA + FAD <=> trans-Hexadec-2-enoyl-CoA + FADH2 (R01279, EC 1.3.8.7, 1.3.8.8, 1.3.99.-). Catalysed by acyl-CoA dehydrogenase: Varpa_0339, Varpa_1409, Varpa_3299, Varpa_4924, Varpa_5347, Varpa_5751; long-chain-acyl-CoA dehydrogenase: Varpa_5271; acyl-CoA dehydrogenase: Varpa_1590.
(2) trans-Hexadec-2-enoyl-CoA <=> (S)-3-Hydroxyhexadecanoyl-CoA. (S)-3-Hydroxyhexadecanoyl-CoA <=> trans-Hexadec-2-enoyl-CoA + H2O (R04738, EC 4.2.1.17). Catalysed by enoyl-CoA hydratase: Varpa_5252.
(3) (S)-3-Hydroxyhexadecanoyl-CoA <=> 3-Oxopalmitoyl-CoA. (S)-3-Hydroxyhexadecanoyl-CoA + NAD+ <=> 3-Oxopalmitoyl-CoA + NADH + H+ (R04737, EC 1.1.1.35). Catalysed by 3-hydroxyacyl-CoA dehydrogenase: Varpa_0837, Varpa_0880, Varpa_3186.
(4) 3-Oxopalmitoyl-CoA <=> Tetradecanoyl-CoA + Acetyl-CoA. Tetradecanoyl-CoA + Acetyl-CoA <=> CoA + 3-Oxopalmitoyl-CoA (R03991, EC 2.3.1.16). Catalysed by acetyl-CoA acyltransferase: Varpa_0839, Varpa_2149.
(5) Tetradecanoyl-CoA => trans-Tetradec-2-enoyl-CoA. Tetradecanoyl-CoA + FAD <=> trans-Tetradec-2-enoyl-CoA + FADH2 (R03990, EC 1.3.8.7, 1.3.8.8, 1.3.99.-). Catalysed by acyl-CoA dehydrogenase: Varpa_0339, Varpa_1409, Varpa_3299, Varpa_4924, Varpa_5347, Varpa_5751; long-chain-acyl-CoA dehydrogenase: Varpa_5271; acyl-CoA dehydrogenase: Varpa_1590.
(6) trans-Tetradec-2-enoyl-CoA <=> (S)-3-Hydroxytetradecanoyl-CoA. (S)-3-Hydroxytetradecanoyl-CoA <=> trans-Tetradec-2-enoyl-CoA + H2O (R04740, EC 4.2.1.17). Catalysed by enoyl-CoA hydratase: Varpa_5252.
(7) (S)-3-Hydroxytetradecanoyl-CoA <=> 3-Oxotetradecanoyl-CoA. (S)-3-Hydroxytetradecanoyl-CoA + NAD+ <=> 3-Oxotetradecanoyl-CoA + NADH (R04739, EC 1.1.1.35). Catalysed by 3-hydroxyacyl-CoA dehydrogenase: Varpa_0837, Varpa_0880, Varpa_3186.
(8) 3-Oxotetradecanoyl-CoA <=> Lauroyl-CoA + Acetyl-CoA. Lauroyl-CoA + Acetyl-CoA <=> CoA + 3-Oxotetradecanoyl-CoA (R03858, EC 2.3.1.16). Catalysed by acetyl-CoA acyltransferase: Varpa_0839, Varpa_2149.
(9) Lauroyl-CoA => 2-trans-Dodecenoyl-CoA. Lauroyl-CoA + FAD <=> 2-trans-Dodecenoyl-CoA + FADH2 (R03857, EC 1.3.8.7, 1.3.8.8, 1.3.99.-). Catalysed by acyl-CoA dehydrogenase: Varpa_0339, Varpa_1409, Varpa_3299, Varpa_4924, Varpa_5347, Varpa_5751; long-chain-acyl-CoA dehydrogenase: Varpa_5271; acyl-CoA dehydrogenase: Varpa_1590.
(10) 2-trans-Dodecenoyl-CoA <=> (S)-3-Hydroxydodecanoyl-CoA. (S)-3-Hydroxydodecanoyl-CoA <=> 2-trans-Dodecenoyl-CoA + H2O (R04170, EC 4.2.1.17). Catalysed by enoyl-CoA hydratase: Varpa_5252.
(11) (S)-3-Hydroxydodecanoyl-CoA <=> 3-Oxododecanoyl-CoA. (S)-3-Hydroxydodecanoyl-CoA + NAD+ <=> 3-Oxododecanoyl-CoA + NADH + H+ (R04741, EC 1.1.1.35). Catalysed by 3-hydroxyacyl-CoA dehydrogenase: Varpa_0837, Varpa_0880, Varpa_3186.
(12) 3-Oxododecanoyl-CoA <=> Decanoyl-CoA + Acetyl-CoA. Decanoyl-CoA + Acetyl-CoA <=> CoA + 3-Oxododecanoyl-CoA (R04742, EC 2.3.1.16). Catalysed by acetyl-CoA acyltransferase: Varpa_0839, Varpa_2149.
(13) Decanoyl-CoA => trans-Dec-2-enoyl-CoA. Decanoyl-CoA + FAD <=> trans-Dec-2-enoyl-CoA + FADH2 (R04754, EC 1.3.8.7, 1.3.8.8, 1.3.99.-). Catalysed by acyl-CoA dehydrogenase: Varpa_0339, Varpa_1409, Varpa_3299, Varpa_4924, Varpa_5347, Varpa_5751; long-chain-acyl-CoA dehydrogenase: Varpa_5271; acyl-CoA dehydrogenase: Varpa_1590.
(14) trans-Dec-2-enoyl-CoA <=> (S)-Hydroxydecanoyl-CoA. (S)-Hydroxydecanoyl-CoA <=> trans-Dec-2-enoyl-CoA + H2O (R04744, EC 4.2.1.17). Catalysed by enoyl-CoA hydratase: Varpa_5252.
(15) (S)-Hydroxydecanoyl-CoA <=> 3-Oxodecanoyl-CoA. (S)-Hydroxydecanoyl-CoA + NAD+ <=> 3-Oxodecanoyl-CoA + NADH + H+ (R04743, EC 1.1.1.35). Catalysed by 3-hydroxyacyl-CoA dehydrogenase: Varpa_0837, Varpa_0880, Varpa_3186.
(16) 3-Oxodecanoyl-CoA <=> Octanoyl-CoA + Acetyl-CoA. Octanoyl-CoA + Acetyl-CoA <=> CoA + 3-Oxodecanoyl-CoA (R03778, EC 2.3.1.16). Catalysed by acetyl-CoA acyltransferase: Varpa_0839, Varpa_2149.
(17) Octanoyl-CoA => trans-Oct-2-enoyl-CoA. Octanoyl-CoA + FAD <=> trans-Oct-2-enoyl-CoA + FADH2 (R03777, EC 1.3.8.7, 1.3.8.8, 1.3.99.-). Catalysed by acyl-CoA dehydrogenase: Varpa_0339, Varpa_1409, Varpa_3299, Varpa_4924, Varpa_5347, Varpa_5751; long-chain-acyl-CoA dehydrogenase: Varpa_5271; acyl-CoA dehydrogenase: Varpa_1590.
(18) trans-Oct-2-enoyl-CoA <=> (S)-3-Hydroxyoctanoyl-CoA. (S)-3-Hydroxyoctanoyl-CoA <=> trans-Oct-2-enoyl-CoA + H2O (R04746, EC 4.2.1.17). Catalysed by enoyl-CoA hydratase: Varpa_5252.
(19) (S)-3-Hydroxyoctanoyl-CoA <=> 3-Oxooctanoyl-CoA. (S)-3-Hydroxyoctanoyl-CoA + NAD+ <=> 3-Oxooctanoyl-CoA + NADH + H+ (R04745, EC 1.1.1.35). Catalysed by 3-hydroxyacyl-CoA dehydrogenase: Varpa_0837, Varpa_0880, Varpa_3186.
(20) 3-Oxooctanoyl-CoA <=> Hexanoyl-CoA + Acetyl-CoA. Hexanoyl-CoA + Acetyl-CoA <=> CoA + 3-Oxooctanoyl-CoA (R04747, EC 2.3.1.16). Catalysed by acetyl-CoA acyltransferase: Varpa_0839, Varpa_2149.
(21) Hexanoyl-CoA => trans-Hex-2-enoyl-CoA. Hexanoyl-CoA + FAD <=> trans-Hex-2-enoyl-CoA + FADH2 (R04751, EC 1.3.8.1, 1.3.8.7, 1.3.8.8, 1.3.99.-). Catalysed by butyryl-CoA dehydrogenase: Varpa_5371; acyl-CoA dehydrogenase: Varpa_0339, Varpa_1409, Varpa_3299, Varpa_4924, Varpa_5347, Varpa_5751; long-chain-acyl-CoA dehydrogenase: Varpa_5271; acyl-CoA dehydrogenase: Varpa_1590.
(22) trans-Hex-2-enoyl-CoA <=> (S)-Hydroxyhexanoyl-CoA. (S)-Hydroxyhexanoyl-CoA <=> trans-Hex-2-enoyl-CoA + H2O (R04749, EC 4.2.1.17). Catalysed by enoyl-CoA hydratase: Varpa_5252.
(23) (S)-Hydroxyhexanoyl-CoA <=> 3-Oxohexanoyl-CoA. (S)-Hydroxyhexanoyl-CoA + NAD+ <=> 3-Oxohexanoyl-CoA + NADH + H+ (R04748, EC 1.1.1.35). Catalysed by 3-hydroxyacyl-CoA dehydrogenase: Varpa_0837, Varpa_0880, Varpa_3186.
(24) 3-Oxohexanoyl-CoA <=> Butanoyl-CoA + Acetyl-CoA. Acetyl-CoA + Butanoyl-CoA <=> CoA + 3-Oxohexanoyl-CoA (R01177, EC 2.3.1.16, 2.3.1.9). Catalysed by acetyl-CoA C-acetyltransferase: Varpa_0733, Varpa_0879, Varpa_2110, Varpa_3184, Varpa_3867, Varpa_5266, Varpa_5373; acetyl-CoA acyltransferase: Varpa_0839, Varpa_2149.
(25) Butanoyl-CoA <=> Crotonoyl-CoA. Butanoyl-CoA + FAD <=> FADH2 + Crotonoyl-CoA (R01175, EC 1.3.8.1, 1.3.8.7, 1.3.99.-). Catalysed by butyryl-CoA dehydrogenase: Varpa_5371; acyl-CoA dehydrogenase: Varpa_0339, Varpa_1409, Varpa_3299, Varpa_4924, Varpa_5347, Varpa_5751; acyl-CoA dehydrogenase: Varpa_1590.
(26) Crotonoyl-CoA <=> (S)-3-Hydroxybutanoyl-CoA. (S)-3-Hydroxybutanoyl-CoA <=> Crotonoyl-CoA + H2O (R03026, EC 4.2.1.17). Catalysed by enoyl-CoA hydratase: Varpa_5252.
(27) (S)-3-Hydroxybutanoyl-CoA <=> Acetoacetyl-CoA. (S)-3-Hydroxybutanoyl-CoA + NAD+ <=> Acetoacetyl-CoA + NADH + H+ (R01975, EC 1.1.1.35). Catalysed by 3-hydroxyacyl-CoA dehydrogenase: Varpa_0837, Varpa_0880, Varpa_3186.
(28) Acetoacetyl-CoA <=> Acetyl-CoA. 2 Acetyl-CoA <=> CoA + Acetoacetyl-CoA (R00238, EC 2.3.1.16, 2.3.1.9). Catalysed by acetyl-CoA C-acetyltransferase: Varpa_0733, Varpa_0879, Varpa_2110, Varpa_3184, Varpa_3867, Varpa_5266, Varpa_5373; acetyl-CoA acyltransferase: Varpa_0839, Varpa_2149.

Reaction sequence 3 (genes listed for only part of it):
(1) Acetyl-CoA => Malonyl-CoA. ATP + Acetyl-CoA + HCO3- <=> ADP + Orthophosphate + Malonyl-CoA (R00742, EC 6.4.1.2). Catalysed by acetyl-CoA carboxylase, biotin carboxylase subunit: Varpa_1007; acetyl-CoA carboxylase carboxyl transferase subunit alpha: Varpa_3503; acetyl-CoA carboxylase carboxyl transferase subunit beta: Varpa_1558; acetyl-CoA carboxylase biotin carboxyl carrier protein: Varpa_1006; acetyl-CoA/propionyl-CoA/long-chain acyl-CoA carboxylase, biotin carboxylase, biotin carboxyl carrier protein: Varpa_0701.
(2) Malonyl-CoA => Malonyl-[acyl-carrier protein]. Malonyl-CoA + Acyl-carrier protein <=> CoA + Malonyl-[acyl-carrier protein] (R01626, EC 2.3.1.39). Catalysed by [acyl-carrier-protein] S-malonyltransferase: Varpa_1531.
(3) From the substrate of step 1: Acetyl-CoA => Acetyl-[acyl-carrier protein]. Reaction R01624. No gene is listed for this step.
(4) Acetyl-[acyl-carrier protein] + Malonyl-[acyl-carrier protein] => Acetoacetyl-[acp]. Reaction R04355 (Varpa_0268, Varpa_0576, Varpa_2237, Varpa_0036, Varpa_1534, Varpa_2129), as in step 1 of reaction sequence 1.
- Alternative to steps 3-4: Acetyl-CoA + Malonyl-[acyl-carrier protein] => Acetoacetyl-[acp]. Acetyl-CoA + Malonyl-[acyl-carrier protein] <=> Acetoacetyl-[acp] + CoA + CO2 (R10707, EC 2.3.1.180). Catalysed by 3-oxoacyl-[acyl-carrier-protein] synthase III: Varpa_1530, Varpa_2231, Varpa_2529.

Further reactions:
- Hexadecanoic acid => Palmitoyl-CoA. ATP + Hexadecanoic acid + CoA <=> AMP + Palmitoyl-CoA + Diphosphate (R01280, EC 6.2.1.3). Catalysed by long-chain-fatty-acid---CoA ligase: Varpa_0420, Varpa_1413, Varpa_2103, Varpa_4307, Varpa_5426, Varpa_5456, Varpa_5554, Varpa_5616, Varpa_5709.
- Hexadecanoyl-[acp] => 3-Oxostearoyl-[acp]. Hexadecanoyl-[acp] + Malonyl-[acyl-carrier protein] <=> 3-Oxostearoyl-[acp] + Acyl-carrier protein + CO2 (R07762, EC 2.3.1.179, 2.3.1.41). Catalysed by 3-oxoacyl-[acyl-carrier-protein] synthase I: Varpa_0268, Varpa_0576, Varpa_2237; 3-oxoacyl-[acyl-carrier-protein] synthase II: Varpa_0036, Varpa_1534, Varpa_2129.
- 3-Oxostearoyl-[acp] => (3R)-3-Hydroxyoctadecanoyl-[acyl-carrier protein]. 3-Oxostearoyl-[acp] + NADPH + H+ <=> (3R)-3-Hydroxyoctadecanoyl-[acyl-carrier protein] + NADP+ (R07763, EC 1.1.1.100). Catalysed by 3-oxoacyl-[acyl-carrier protein] reductase: Varpa_1351, Varpa_1532, Varpa_1655, Varpa_1805, Varpa_1891, Varpa_2256, Varpa_2639, Varpa_2640, Varpa_3230, Varpa_3776, Varpa_5743.
- (3R)-3-Hydroxyoctadecanoyl-[acyl-carrier protein] => (2E)-Octadecenoyl-[acp]. (3R)-3-Hydroxyoctadecanoyl-[acyl-carrier protein] <=> (2E)-Octadecenoyl-[acp] + H2O (R07764, EC 2.3.1.-, 4.2.1.-). Catalysed by 3-hydroxyacyl-[acyl-carrier-protein] dehydratase: Varpa_3316.
- (2E)-Octadecenoyl-[acp] => Octadecanoyl-[acyl-carrier protein]. (2E)-Octadecenoyl-[acp] + NADH + H+ <=> Octadecanoyl-[acyl-carrier protein] + NAD+ (R07765, EC 1.3.1.9). Catalysed by enoyl-[acyl-carrier protein] reductase I: Varpa_2841.
- Links Stearoyl-CoA and Oleoyl-CoA. Stearoyl-CoA + 2 Ferrocytochrome b5 + Oxygen + 2 H+ <=> Oleoyl-CoA + 2 Ferricytochrome b5 + 2 H2O (R02222, EC 1.14.19.1). Catalysed by stearoyl-CoA desaturase (Delta-9 desaturase): Varpa_1381.

The pathway described above: Fatty acid metabolism - Variovorax paradoxus EPS
KEGG pathway vpe01212
Class: Pathway map

Modules complete in this genome:
- beta-Oxidation, acyl-CoA synthesis (M00086)
- Fatty acid biosynthesis, initiation (M00082)
- Fatty acid biosynthesis, elongation (M00083)
- beta-Oxidation (M00087)
